One subsystem of Rhodosporidium toruloides-GEM_v1.3.0 (SysBioChalmers/MESBcourse), a genome-scale metabolic model of Rhodotorula toruloides NP11: 41 reactions and 12 genes.
The model file names no subsystems; reactions are grouped by the subsystem or pathway that their identifiers have in BiGG, VMH, KEGG or MetaCyc, so a group may be only a fragment of its pathway.

1. aldehyde dehydrogenase (3-aminopropanal, NAD), EC 1.2.1.3
   3-aminopropanal + H2O + NAD => beta-alanine + 2 H+ + NADH  (cytoplasm)
   Genes: RHTO0S_21e01882g
   Rhea 30695; KEGG R00904; MetaNetX MNXR95748
   Note: Included by getModelFromHomology

2. aldehyde dehydrogenase (3-aminopropanal, NAD), EC 1.2.1.3
   0.0590637 prot_M7WN91 + 3-aminopropanal + H2O + NAD => beta-alanine + 2 H+ + NADH  (cytoplasm)
   Genes: RHTO_04310
   Rhea 30695; KEGG R00904; MetaNetX MNXR95748
   Note: Included by getModelFromHomology

3. aldehyde dehydrogenase (3-aminopropanal, NAD), EC 1.2.1.3
   0.0666458 prot_M7X6W7 + 3-aminopropanal + H2O + NAD => beta-alanine + 2 H+ + NADH  (cytoplasm)
   Genes: RHTO_04425
   Rhea 30695; KEGG R00904; MetaNetX MNXR95748
   Note: Included by getModelFromHomology

4. aldehyde dehydrogenase (3-aminopropanal, NAD), EC 1.2.1.3
   0.0641111 prot_M7WLP6 + 3-aminopropanal + H2O + NAD => beta-alanine + 2 H+ + NADH  (cytoplasm)
   Genes: RHTO_05680
   Rhea 30695; KEGG R00904; MetaNetX MNXR95748
   Note: Included by getModelFromHomology

5. aldehyde dehydrogenase (3-aminopropanal, NAD), EC 1.2.1.3
   0.0629479 prot_M7WKL7 + 3-aminopropanal + H2O + NAD => beta-alanine + 2 H+ + NADH  (cytoplasm)
   Genes: RHTO_05838
   Rhea 30695; KEGG R00904; MetaNetX MNXR95748
   Note: Included by getModelFromHomology

6. aldehyde dehydrogenase (phenylacetaldehyde, NAD), EC 1.2.1.3
   0.283506 prot_M7WN91 + H2O + NAD + phenylacetaldehyde => 2 H+ + NADH + phenylacetic acid  (cytoplasm)
   Genes: RHTO_04310
   Rhea 21392; KEGG R02536; MetaNetX MNXR95743;MNXR141948
   Note: Included by getModelFromHomology

7. aldehyde dehydrogenase (phenylacetaldehyde, NAD), EC 1.2.1.3
   0.3199 prot_M7X6W7 + H2O + NAD + phenylacetaldehyde => 2 H+ + NADH + phenylacetic acid  (cytoplasm)
   Genes: RHTO_04425
   Rhea 21392; KEGG R02536; MetaNetX MNXR95743;MNXR141948
   Note: Included by getModelFromHomology

8. aldehyde dehydrogenase (phenylacetaldehyde, NAD), EC 1.2.1.3
   0.30215 prot_M7WKL7 + H2O + NAD + phenylacetaldehyde => 2 H+ + NADH + phenylacetic acid  (cytoplasm)
   Genes: RHTO_05838
   Rhea 21392; KEGG R02536; MetaNetX MNXR95743;MNXR141948
   Note: Included by getModelFromHomology

9. acetaldehyde dehydrogenase, EC 1.2.1.3
   acetaldehyde + H2O + NAD => acetate + H+ + NADH  (cytoplasm)
   Genes: RHTO0S_21e01882g
   Rhea 25294; KEGG R00710; MetaNetX MNXR95749
   Note: Included by getModelFromHomology

10. acetaldehyde dehydrogenase, EC 1.2.1.3
   0.0910196 prot_M7WSZ7 + acetaldehyde + H2O + NAD => acetate + H+ + NADH  (cytoplasm)
   Genes: RHTO_02062
   Rhea 25294; KEGG R00710; MetaNetX MNXR95749
   Note: Included by getModelFromHomology

11. acetaldehyde dehydrogenase, EC 1.2.1.3
   0.0590637 prot_M7WN91 + acetaldehyde + H2O + NAD => acetate + H+ + NADH  (cytoplasm)
   Genes: RHTO_04310
   Rhea 25294; KEGG R00710; MetaNetX MNXR95749
   Note: Included by getModelFromHomology

12. acetaldehyde dehydrogenase, EC 1.2.1.3
   0.0666458 prot_M7X6W7 + acetaldehyde + H2O + NAD => acetate + H+ + NADH  (cytoplasm)
   Genes: RHTO_04425
   Rhea 25294; KEGG R00710; MetaNetX MNXR95749
   Note: Included by getModelFromHomology

13. acetaldehyde dehydrogenase, EC 1.2.1.3
   0.0641111 prot_M7WLP6 + acetaldehyde + H2O + NAD => acetate + H+ + NADH  (cytoplasm)
   Genes: RHTO_05680
   Rhea 25294; KEGG R00710; MetaNetX MNXR95749
   Note: Included by getModelFromHomology

14. acetaldehyde dehydrogenase, EC 1.2.1.3
   0.0629479 prot_M7WKL7 + acetaldehyde + H2O + NAD => acetate + H+ + NADH  (cytoplasm)
   Genes: RHTO_05838
   Rhea 25294; KEGG R00710; MetaNetX MNXR95749
   Note: Included by getModelFromHomology

15. 2-aminoadipate transaminase, EC 2.6.1.39, 2.6.1.57, 2.6.1.7
   0.0093281 prot_M7XIA6 + 2-oxoadipic acid + L-glutamate => 2-oxoglutarate + L-2-aminoadipate  (cytoplasm)
   Genes: RHTO_07353
   Rhea 12601; KEGG R01939; MetaNetX MNXR95160
   Note: Included by getModelFromHomology

16. 2-aminoadipate transaminase (reversible), EC 2.6.1.39, 2.6.1.57, 2.6.1.7
   0.0516737 prot_M7XIA6 + 2-oxoglutarate + L-2-aminoadipate => 2-oxoadipic acid + L-glutamate  (cytoplasm)
   Genes: RHTO_07353
   Rhea 12601; KEGG R01939; MetaNetX MNXR95160
   Note: Included by getModelFromHomology

17. aspartate transaminase (reversible), EC 2.6.1.1
   0.0203673 prot_M7WZC3 + L-glutamate + oxaloacetate => 2-oxoglutarate + L-aspartate  (cytoplasm)
   Genes: RHTO_00425
   Rhea 21824; KEGG R00355; MetaNetX MNXR96079
   Note: Included by getModelFromHomology

18. aspartate transaminase, EC 2.6.1.1
   0.0257474 prot_M7WZC3 + 2-oxoglutarate + L-aspartate => L-glutamate + oxaloacetate  (cytoplasm)
   Genes: RHTO_00425
   Rhea 21824; KEGG R00355; MetaNetX MNXR96079
   Note: Included by getModelFromHomology

19. histidinol-phosphate transaminase, EC 2.6.1.9
   0.00395403 prot_M7X2E6 + 3-(imidazol-4-yl)-2-oxopropyl dihydrogen phosphate + L-glutamate => 2-oxoglutarate + L-histidinol phosphate  (cytoplasm)
   Genes: RHTO_06254
   Rhea 23744; KEGG R03243; MetaNetX MNXR95852
   Note: Included by getModelFromHomology

20. L-erythro-4-hydroxyglutamate:2-oxoglutarate aminotransferase, EC 2.6.1.1
   0.0423792 prot_M7WZC3 + 2-oxoglutarate + erythro-4-hydroxy-L-glutamic acid => 4-hydroxy-2-oxoglutarate + L-glutamate  (cytoplasm)
   Genes: RHTO_00425
   MetaNetX MNXR97908
   Note: Included by getModelFromHomology

21. phenylalanine transaminase (reversible), EC 2.6.1.39, 2.6.1.57
   0.0145748 prot_M7X6L8 + keto-phenylpyruvate + L-glutamate => 2-oxoglutarate + L-phenylalanine  (cytoplasm)
   Genes: RHTO_00143
   Rhea 25152; MetaNetX MNXR126234
   Note: Identified by MENECO to produce biomass components

22. phenylalanine transaminase, EC 2.6.1.39, 2.6.1.57
   0.0145748 prot_M7X6L8 + 2-oxoglutarate + L-phenylalanine => keto-phenylpyruvate + L-glutamate  (cytoplasm)
   Genes: RHTO_00143
   Rhea 25152; MetaNetX MNXR126234
   Note: Identified by MENECO to produce biomass components

23. phenylalanine transaminase (reversible), EC 2.6.1.39, 2.6.1.57
   0.0136083 prot_M7X1I9 + keto-phenylpyruvate + L-glutamate => 2-oxoglutarate + L-phenylalanine  (cytoplasm)
   Genes: RHTO_07034
   Rhea 25152; MetaNetX MNXR126234
   Note: Identified by MENECO to produce biomass components

24. phenylalanine transaminase, EC 2.6.1.39, 2.6.1.57
   0.0136083 prot_M7X1I9 + 2-oxoglutarate + L-phenylalanine => keto-phenylpyruvate + L-glutamate  (cytoplasm)
   Genes: RHTO_07034
   Rhea 25152; MetaNetX MNXR126234
   Note: Identified by MENECO to produce biomass components

25. phenylalanine transaminase (reversible), EC 2.6.1.57, 2.6.1.7
   0.0106039 prot_M7X1I9 + keto-phenylpyruvate + L-alanine => L-phenylalanine + pyruvate  (cytoplasm)
   Genes: RHTO_07034
   Rhea 13053; MetaNetX MNXR125716
   Note: Identified by MENECO to produce biomass components

26. phenylalanine transaminase, EC 2.6.1.57, 2.6.1.7
   0.0136083 prot_M7X1I9 + L-phenylalanine + pyruvate => keto-phenylpyruvate + L-alanine  (cytoplasm)
   Genes: RHTO_07034
   Rhea 13053; MetaNetX MNXR125716
   Note: Identified by MENECO to produce biomass components

27. tryptophan transaminase, EC 2.6.1.57, 2.6.1.7
   0.0466571 prot_M7X1I9 + keto-phenylpyruvate + L-tryptophan => indole-3-pyruvate + L-phenylalanine  (cytoplasm)
   Genes: RHTO_07034
   Rhea 13741; MetaNetX MNXR125745
   Note: Identified by MENECO to produce biomass components

28. tyrosine transaminase, EC 2.6.1.57, 2.6.1.7
   0.0106039 prot_M7X1I9 + 3-(4-hydroxyphenyl)pyruvate + L-alanine => L-tyrosine + pyruvate  (cytoplasm)
   Genes: RHTO_07034
   KEGG R09254; MetaNetX MNXR112689
   Note: Identified by MENECO to produce biomass components

29. tyrosine transaminase (reversible), EC 2.6.1.39, 2.6.1.57
   0.0349794 prot_M7X6L8 + 2-oxoglutarate + L-tyrosine => 3-(4-hydroxyphenyl)pyruvate + L-glutamate  (cytoplasm)
   Genes: RHTO_00143
   Rhea 15093; KEGG R00734; MetaNetX MNXR105000
   Note: Identified by MENECO to produce biomass components

30. tyrosine transaminase, EC 2.6.1.39, 2.6.1.57
   0.0145748 prot_M7X6L8 + 3-(4-hydroxyphenyl)pyruvate + L-glutamate => 2-oxoglutarate + L-tyrosine  (cytoplasm)
   Genes: RHTO_00143
   Rhea 15093; KEGG R00734; MetaNetX MNXR105000
   Note: Identified by MENECO to produce biomass components

31. tryptophan transaminase, EC 2.6.1.39, 2.6.1.57
   0.0499706 prot_M7X6L8 + 2-oxoglutarate + L-tryptophan => indole-3-pyruvate + L-glutamate  (cytoplasm)
   Genes: RHTO_00143
   Rhea 14093; KEGG R00684; MetaNetX MNXR104947
   Note: Identified by MENECO to produce biomass components

32. tyrosine transaminase, EC 2.6.1.39, 2.6.1.57
   0.0136083 prot_M7X1I9 + 3-(4-hydroxyphenyl)pyruvate + L-glutamate => 2-oxoglutarate + L-tyrosine  (cytoplasm)
   Genes: RHTO_07034
   Rhea 15093; KEGG R00734; MetaNetX MNXR105000
   Note: Identified by MENECO to produce biomass components

33. tryptophan transaminase, EC 2.6.1.39, 2.6.1.57
   0.0466571 prot_M7X1I9 + 2-oxoglutarate + L-tryptophan => indole-3-pyruvate + L-glutamate  (cytoplasm)
   Genes: RHTO_07034
   Rhea 14093; KEGG R00684; MetaNetX MNXR104947
   Note: Identified by MENECO to produce biomass components

34. tyrosine transaminase (reversible), EC 2.6.1.39, 2.6.1.57
   0.03266 prot_M7X1I9 + 2-oxoglutarate + L-tyrosine => 3-(4-hydroxyphenyl)pyruvate + L-glutamate  (cytoplasm)
   Genes: RHTO_07034
   Rhea 15093; KEGG R00734; MetaNetX MNXR105000
   Note: Identified by MENECO to produce biomass components

35. tyrosine transaminase (reversible), EC 2.6.1.57, 2.6.1.7
   0.03266 prot_M7X1I9 + L-tyrosine + pyruvate => 3-(4-hydroxyphenyl)pyruvate + L-alanine  (cytoplasm)
   Genes: RHTO_07034
   KEGG R09254; MetaNetX MNXR112689
   Note: Identified by MENECO to produce biomass components

36. aspartate transaminase, EC 2.6.1.1
   0.0194971 prot_M7XQ01 [cytoplasm] + L-glutamate [mitochondrion] + oxaloacetate [mitochondrion] => 2-oxoglutarate [mitochondrion] + L-aspartate [mitochondrion]
   Genes: RHTO_01027
   Rhea 21824; KEGG R00355; MetaNetX MNXR96079
   Note: Included by getModelFromHomology

37. L-erythro-4-hydroxyglutamate:2-oxoglutarate aminotransferase, EC 2.6.1.1
   0.0405685 prot_M7XQ01 [cytoplasm] + 2-oxoglutarate [mitochondrion] + erythro-4-hydroxy-L-glutamic acid [mitochondrion] => 4-hydroxy-2-oxoglutarate [mitochondrion] + L-glutamate [mitochondrion]
   Genes: RHTO_01027
   MetaNetX MNXR97908
   Note: Included by getModelFromHomology

38. aspartate transaminase, EC 2.6.1.1
   0.0257474 prot_M7WZC3 [cytoplasm] + 2-oxoglutarate [peroxisome] + L-aspartate [peroxisome] => L-glutamate [peroxisome] + oxaloacetate [peroxisome]
   Genes: RHTO_00425
   Rhea 21824; KEGG R00355; MetaNetX MNXR96079
   Note: Included by getModelFromHomology

39. aspartate transaminase (reversible), EC 2.6.1.1
   0.0203673 prot_M7WZC3 [cytoplasm] + L-glutamate [peroxisome] + oxaloacetate [peroxisome] => 2-oxoglutarate [peroxisome] + L-aspartate [peroxisome]
   Genes: RHTO_00425
   Rhea 21824; KEGG R00355; MetaNetX MNXR96079
   Note: Included by getModelFromHomology

40. L-erythro-4-hydroxyglutamate:2-oxoglutarate aminotransferase, EC 2.6.1.1
   0.0423792 prot_M7WZC3 [cytoplasm] + 2-oxoglutarate [peroxisome] + erythro-4-hydroxy-L-glutamic acid [peroxisome] => 4-hydroxy-2-oxoglutarate [peroxisome] + L-glutamate [peroxisome]
   Genes: RHTO_00425
   MetaNetX MNXR97908
   Note: Included by getModelFromHomology

41. tyrosine transaminase, EC 2.6.1.1
   0.0203673 prot_M7WZC3 [cytoplasm] + 3-(4-hydroxyphenyl)pyruvate [peroxisome] + L-glutamate [peroxisome] => 2-oxoglutarate [peroxisome] + L-tyrosine [peroxisome]
   Genes: RHTO_00425
   Rhea 15093; KEGG R00734; MetaNetX MNXR105000
   Note: Included by getModelFromHomology

Subsystem: Phenylalanine metabolism